# Cardiolipin Biosynthesis CL(a-15:0/i-15:0/24:0/i-24:0) (SMP0564003)

Organism: Bos taurus
Category: Metabolite Pathway / Metabolic
Propagated by homology from SMP0400546

## Summary
Cardiolipin (CL) is an important component of the inner mitochondrial membrane where it constitutes about 20% of the total lipid composition. It is essential for the optimal function of numerous enzymes that are involved in mitochondrial energy metabolism (Wikipedia). Cardiolipin biosynthesis occurs mainly in the mitochondria, but there also exists an alternative synthesis route for CDP-diacylglycerol that takes place in the endoplasmic reticulum. This second route may supplement this pathway. All membrane-localized enzymes are coloured dark green in the image. First, dihydroxyacetone phosphate (or glycerone phosphate) from glycolysis is used by the cytosolic enzyme glycerol-3-phosphate dehydrogenase [NAD(+)] to synthesize sn-glycerol 3-phosphate. Second, the mitochondrial outer membrane enzyme glycerol-3-phosphate acyltransferase esterifies an acyl-group to the sn-1 position of sn-glycerol 3-phosphate to form 1-acyl-sn-glycerol 3-phosphate (lysophosphatidic acid or LPA). Third, the enzyme 1-acyl-sn-glycerol-3-phosphate acyltransferase converts LPA into phosphatidic acid (PA or 1,2-diacyl-sn-glycerol 3-phosphate) by esterifying an acyl-group to the sn-2 position of the glycerol backbone. PA is then transferred to the inner mitochondrial membrane to continue cardiolipin synthesis. Fourth, magnesium-dependent phosphatidate cytidylyltransferase catalyzes the conversion of PA into CDP-diacylglycerol. Fifth, CDP-diacylglycerol--glycerol-3-phosphate 3-phosphatidyltransferase synthesizes phosphatidylglycerophosphate (PGP). Sixth, phosphatidylglycerophosphatase and protein-tyrosine phosphatase dephosphorylates PGP to form phosphatidylglycerol (PG). Last, cardiolipin synthase catalyzes the synthesis of cardiolipin by transferring a phosphatidyl group from a second CDP-diacylglycerol to PG. It requires a divalent metal cation cofactor.

## Proteins
Glycerol-3-phosphate dehydrogenase [NAD(+)], cytoplasmic (GPD1, Q5EA88); Glycerol-3-phosphate dehydrogenase [NAD(+)], cytoplasmic (GPD1, Q2HJE6); Phosphatidate cytidylyltransferase 2 (CDS2, A0JNC1); CDP-diacylglycerol--glycerol-3-phosphate 3-phosphatidyltransferase, mitochondrial (PGS1, Q2KJ28); Glycerol-3-phosphate acyltransferase; 1-Acyl-sn-glycerol-3-phosphate acyltransferase epsilon; Phosphatidylglycerophosphatase and protein-tyrosine phosphatase 1; Cardiolipin synthase

## Genes in the diagram
GPAM, AGPAT4, PTPMT1, CRLS1

## Metabolites
Anteisopentadecanoyl-CoA; CDP-DG(a-15:0/i-15:0); Coenzyme A; Cytidine monophosphate; Cytidine triphosphate; Dihydroxyacetone phosphate; Glycerol 3-phosphate; Hydrogen Ion; Isopentadecanoyl-CoA; NAD; NADH; PG(16:0/16:0); Phosphate; Pyrophosphate; Water

## Reactions among these elements
1. Dihydroxyacetone phosphate + NADH => Glycerol 3-phosphate + NAD; catalysed by Glycerol-3-phosphate dehydrogenase [NAD(+)], cytoplasmic (GPD1)

## References
PMID 16305752, PMID 16276094, PMID 19393038